Fig3A_workspace (cristalzucsd/Achromobacter_xylosoxidans): Transport, Inner Membrane (part 1 of 2)
Organism: Achromobacter
275 reactions and 243 genes.

1. Sucrose transport via PEP:Pyr  (periplasm) (SUCptspp)
   Phosphoenolpyruvate [cytosol] + Sucrose [periplasm] -> Pyruvate [cytosol] + Sucrose 6-phosphate [cytosol]
   Genes: 222.273.peg.2779

2. Pyruvate reversible transport via proton symport (periplasm) (PYRt2rpp)
   Pyruvate [periplasm] + H+ [periplasm] <-> H+ [cytosol] + Pyruvate [cytosol]

3. Taurine transport via ABC system (periplasm) (TAURabcpp), EC 3.6.3.36
   ATP [cytosol] + H2O [cytosol] + Taurine [periplasm] -> H+ [cytosol] + ADP [cytosol] + Phosphate [cytosol] + Taurine [cytosol]
   Genes: 222.273.peg.2737 or 222.273.peg.2740 or 222.273.peg.4159 or 222.273.peg.2921 or 222.273.peg.2920

4. 2-oxoglutarate reversible transport via symport (periplasm) (AKGt2rpp)
   H+ [periplasm] + 2-Oxoglutarate [periplasm] <-> 2-Oxoglutarate [cytosol] + H+ [cytosol]
   Genes: 222.273.peg.4038 or 222.273.peg.4039 or 222.273.peg.5857

5. D-xylose transport in via proton symport (periplasm) (XYLt2pp)
   H+ [periplasm] + D-Xylose [periplasm] -> H+ [cytosol] + D-Xylose [cytosol]
   Genes: 222.273.peg.3529

6. Thiamine transport via ABC system (periplasm) (THMabcpp)
   ATP [cytosol] + H2O [cytosol] + Thiamin [periplasm] -> H+ [cytosol] + ADP [cytosol] + Phosphate [cytosol] + Thiamin [cytosol]
   Genes: 222.273.peg.35

7. Trehalose transport via PEP:Pyr PTS (periplasm) (TREptspp), EC 2.7.1.69
   Phosphoenolpyruvate [cytosol] + Trehalose [periplasm] -> Alpha,alpha'-Trehalose 6-phosphate [cytosol] + Pyruvate [cytosol]
   Genes: 222.273.peg.3329

8. L-valine transport via ABC system (periplasm) (VALabcpp)
   L-Valine [periplasm] + ATP [cytosol] + H2O [cytosol] -> H+ [cytosol] + ADP [cytosol] + Phosphate [cytosol] + L-Valine [cytosol]
   Genes: (222.273.peg.1727 or 222.273.peg.3146 or 222.273.peg.3147 or 222.273.peg.3240 or 222.273.peg.3962 or 222.273.peg.5582 or 222.273.peg.5619) and (222.273.peg.3148 or 222.273.peg.3241 or 222.273.peg.3963 or 222.273.peg.4684 or 222.273.peg.5581 or 222.273.peg.5618) and (222.273.peg.3149 or 222.273.peg.3964 or 222.273.peg.5580) and (222.273.peg.3150 or 222.273.peg.3965 or 222.273.peg.5579) and (222.273.peg.3151 or 222.273.peg.3163)

9. Xanthosine transport via proton symport (periplasm) (XTSNt2rpp)
   H+ [periplasm] + Xanthosine [periplasm] <-> H+ [cytosol] + Xanthosine [cytosol]
   Genes: 222.273.peg.55

10. D-xylose transport via ABC system (periplasm) (XYLabcpp)
   ATP [cytosol] + D-Xylose [periplasm] + H2O [cytosol] -> H+ [cytosol] + ADP [cytosol] + Phosphate [cytosol] + D-Xylose [cytosol]
   Genes: 222.273.peg.4666 and 222.273.peg.4667 and 222.273.peg.4668

11. L-xylulose transport in via proton symport (periplasm) (XYLUt2pp)
   H+ [periplasm] + L-Xylulose [periplasm] -> H+ [cytosol] + L-Xylulose [cytosol]
   Genes: 222.273.peg.5343 and 222.273.peg.2174 and 222.273.peg.2173

12. Acetoacetate transport via proton symport  (periplasm) (ACACt2pp)
   H+ [periplasm] + Acetoacetate [periplasm] <-> H+ [cytosol] + Acetoacetate [cytosol]
   Genes: 222.273.peg.5601

13. N-acetyl-D-mannosamine transport via PTS  (periplasm) (ACMANAptspp)
   Phosphoenolpyruvate [cytosol] + N-Acetyl-D-mannosamine [periplasm] -> N-Acetyl-D-mannosamine 6-phosphate [cytosol] + Pyruvate [cytosol]

14. Na+/Acetate symport (periplasm) (ACt4pp)
   Sodium [periplasm] + Acetate [periplasm] -> Acetate [cytosol] + Sodium [cytosol]
   Genes: 222.273.peg.1186

15. Acetate reversible transport via proton symport (periplasm) (ACt2rpp)
   H+ [periplasm] + Acetate [periplasm] <-> Acetate [cytosol] + H+ [cytosol]
   Genes: 222.273.peg.4807

16. Adenine transport via proton symport (reversible) (periplasm) (ADEt2rpp)
   H+ [periplasm] + Adenine [periplasm] <-> H+ [cytosol] + Adenine [cytosol]
   Genes: 222.273.peg.5504 or 222.273.peg.3279 or 222.273.peg.3280

17. CO2 transporter via diffusion (periplasm) (CO2tpp)
   CO2 [periplasm] <-> CO2 [cytosol]
   Genes: none (spontaneous)

18. L-alanine transport via ABC system (periplasm) (ALAabcpp)
   ATP [cytosol] + H2O [cytosol] + L-Alanine [periplasm] -> H+ [cytosol] + ADP [cytosol] + Phosphate [cytosol] + L-Alanine [cytosol]
   Genes: (222.273.peg.1727 or 222.273.peg.3146 or 222.273.peg.3147 or 222.273.peg.3240 or 222.273.peg.3962 or 222.273.peg.5582 or 222.273.peg.5619) and (222.273.peg.3148 or 222.273.peg.3241 or 222.273.peg.3963 or 222.273.peg.4684 or 222.273.peg.5581 or 222.273.peg.5618) and (222.273.peg.3149 or 222.273.peg.3964 or 222.273.peg.5580) and (222.273.peg.3150 or 222.273.peg.3965 or 222.273.peg.5579) and (222.273.peg.3151 or 222.273.peg.3163)

19. D-allose transport via ABC system (periplasm) (ALLabcpp)
   D-Allose [periplasm] + ATP [cytosol] + H2O [cytosol] -> H+ [cytosol] + D-Allose [cytosol] + ADP [cytosol] + Phosphate [cytosol]
   Genes: 222.273.peg.4667

20. Allantoin transport in via proton symport (periplasm) (ALLTNt2rpp)
   H+ [periplasm] + Allantoin [periplasm] <-> H+ [cytosol] + Allantoin [cytosol]
   Genes: 222.273.peg.3751

21. L-ascorbate transport via PEP:Pyr PTS (periplasm) (ASCBptspp)
   Phosphoenolpyruvate [cytosol] + L-Ascorbate [periplasm] -> L-ascorbate-6-phosphate [cytosol] + Pyruvate [cytosol]
   Genes: 222.273.peg.2198

22. L-asparagine reversible transport via proton symport (periplasm) (ASNt2rpp)
   H+ [periplasm] + L-Asparagine [periplasm] <-> H+ [cytosol] + L-Asparagine [cytosol]
   Genes: 222.273.peg.321

23. L-aspartate transport via ABC system (periplasm) (ASPabcpp), EC 3.6.3.21
   ATP [cytosol] + L-Aspartate [periplasm] + H2O [cytosol] -> H+ [cytosol] + L-Aspartate [cytosol] + ADP [cytosol] + Phosphate [cytosol]
   Genes: (222.273.peg.14 or 222.273.peg.562 or 222.273.peg.3385) and (222.273.peg.12 or 222.273.peg.560 or 222.273.peg.2797 or 222.273.peg.4847 or 222.273.peg.5507 or 222.273.peg.5721) and (222.273.peg.13 or 222.273.peg.561 or 222.273.peg.644 or 222.273.peg.2935) and 222.273.peg.15

24. L-aspartate uptake via facillitated diffusion (ASPtpp)
   L-Aspartate [periplasm] <-> L-Aspartate [cytosol]
   Genes: 222.273.peg.4685

25. L-aspartate transport in via proton symport (periplasm) (ASPt2pp)
   H+ [periplasm] + L-Aspartate [periplasm] -> H+ [cytosol] + L-Aspartate [cytosol]
   Genes: 222.273.peg.2030

26. Guanine transport via diffusion (periplasm) (GUAtpp)
   Guanine [periplasm] <-> Guanine [cytosol]
   Genes: 222.273.peg.3279

27. Aspartate transport via proton symport (2 H) (periplasm) (ASPt2_2pp)
   2 H+ [periplasm] + L-Aspartate [periplasm] -> 2 H+ [cytosol] + L-Aspartate [cytosol]
   Genes: 222.273.peg.2030

28. Hypoxanthine transport (periplasm) (HYXNtpp)
   Hypoxanthine [periplasm] <-> Hypoxanthine [cytosol]
   Genes: 222.273.peg.3279

29. Nicotinic acid uptake (periplasm) (NACtpp)
   Nicotinate [periplasm] -> Nicotinate [cytosol]

30. Carnitine/butyrobetaine antiporter (periplasm) (CRNt7pp)
   Gamma-butyrobetaine [cytosol] + L-Carnitine [periplasm] -> Gamma-butyrobetaine [periplasm] + L-Carnitine [cytosol]
   Genes: 222.273.peg.1299

31. L-carnitine outward transport (H+ antiport) (CRNt2rpp)
   H+ [periplasm] + L-Carnitine [periplasm] <-> H+ [cytosol] + L-Carnitine [cytosol]
   Genes: 222.273.peg.4756

32. Deoxyinosine transport in via proton symport (periplasm) (DINSt2pp)
   Deoxyinosine [periplasm] + H+ [periplasm] -> H+ [cytosol] + Deoxyinosine [cytosol]
   Genes: 222.273.peg.4093

33. Deoxyuridine transport in via proton symport (periplasm) (DURIt2pp)
   H+ [periplasm] + Deoxyuridine [periplasm] -> Deoxyuridine [cytosol] + H+ [cytosol]
   Genes: 222.273.peg.4047

34. D-fructose transport via PEP:Pyr PTS (periplasm) (FRUptspp)
   Phosphoenolpyruvate [cytosol] + D-Fructose [periplasm] -> D-Fructose 1-phosphate [cytosol] + Pyruvate [cytosol]
   Genes: 222.273.peg.2198 and 222.273.peg.2197

35. D-galactarte transport via proton symport, reversible (periplasm) (GALCTt2rpp)
   H+ [periplasm] + D-Galactarate [periplasm] <-> H+ [cytosol] + D-Galactarate [cytosol]
   Genes: 222.273.peg.5494

36. Fumarate transport via proton symport (2 H) (periplasm) (FUMt2_2pp)
   Fumarate [periplasm] + 2 H+ [periplasm] -> 2 H+ [cytosol] + Fumarate [cytosol]
   Genes: 222.273.peg.2030

37. Fumarate transport via diffusion in (periplasm) (FUMt1pp)
   Fumarate [periplasm] <-> Fumarate [cytosol]
   Genes: 222.273.peg.4685

38. Succinate:fumarate antiporter (periplasm) (SUCFUMtpp)
   Fumarate [periplasm] + Succinate [cytosol] <-> Succinate [periplasm] + Fumarate [cytosol]

39. Succinate transport via proton symport (2 H) (periplasm) (SUCCt2_2pp)
   2 H+ [periplasm] + Succinate [periplasm] -> 2 H+ [cytosol] + Succinate [cytosol]
   Genes: 222.273.peg.2030 or 222.273.peg.4862

40. Tartrate/succinate antiporter (periplasm) (TARTRt7pp)
   L-tartrate [periplasm] + Succinate [cytosol] <-> L-tartrate [cytosol] + Succinate [periplasm]
   Genes: 222.273.peg.5766

41. Succinate:malate antiporter (periplasm) (SUCMALtpp)
   L-Malate [periplasm] + Succinate [cytosol] <-> Succinate [periplasm] + L-Malate [cytosol]

42. Succinate transport via diffusion in (periplasm) (SUCCt1pp)
   Succinate [periplasm] <-> Succinate [cytosol]
   Genes: 222.273.peg.4685

43. Citrate transport via succinate antiport (periplasm) (CITt7pp)
   Citrate [periplasm] + Succinate [cytosol] -> Succinate [periplasm] + Citrate [cytosol]
   Genes: 222.273.peg.5766

44. Cytosine transport in via proton symport (periplasm) (CSNt2pp)
   H+ [periplasm] + Cytosine [periplasm] -> H+ [cytosol] + Cytosine [cytosol]

45. Cyanate transport via proton symport (periplasm) (CYNTt2pp)
   H+ [periplasm] + Cyanate [periplasm] -> H+ [cytosol] + Cyanate [cytosol]
   Genes: 222.273.peg.5127

46. Acetaldehyde reversible transport (periplasm) (ACALDtpp)
   Acetaldehyde [periplasm] <-> Acetaldehyde [cytosol]
   Genes: none (spontaneous)

47. 2-dehydro-3-deoxy-D-gluconate transport via proton symport, reversible (periplasm) (DDGLCNt2rpp)
   H+ [periplasm] + 2-Dehydro-3-deoxy-D-gluconate [periplasm] <-> 2-Dehydro-3-deoxy-D-gluconate [cytosol] + H+ [cytosol]
   Genes: 222.273.peg.4380

48. Butanesulfonate transport via ABC system (periplasm) (BUTSO3abcpp)
   ATP [cytosol] + Butanesulfonate [periplasm] + H2O [cytosol] -> H+ [cytosol] + ADP [cytosol] + Phosphate [cytosol] + Butanesulfonate [cytosol]
   Genes: (222.273.peg.368 and 222.273.peg.363 and 222.273.peg.361) or (222.273.peg.2737 and 222.273.peg.2740 and (222.273.peg.2738 or 222.273.peg.2739))

49. Ethanesulfonate transport via ABC system (periplasm) (ETHSO3abcpp)
   ATP [cytosol] + H2O [cytosol] + Ethanesulfonate [periplasm] -> H+ [cytosol] + ADP [cytosol] + Phosphate [cytosol] + Ethanesulfonate [cytosol]
   Genes: 222.273.peg.368 and 222.273.peg.363 and 222.273.peg.361

50. Butyrate transport via proton symport, reversible (periplasm) (BUTt2rpp)
   H+ [periplasm] + Butyrate (n-C4:0) [periplasm] <-> H+ [cytosol] + Butyrate (n-C4:0) [cytosol]
   Genes: 222.273.peg.5601

51. Enterochelin transport (secretion) (FEENTERtpp)
   H+ [periplasm] + Enterochelin [cytosol] -> H+ [cytosol] + Enterochelin [periplasm]
   Genes: 222.273.peg.122

52. Sulfoacetate transport via ABC system (periplasm) (SULFACabcpp)
   ATP [cytosol] + Sulfoacetate [periplasm] + H2O [cytosol] -> H+ [cytosol] + Sulfoacetate [cytosol] + ADP [cytosol] + Phosphate [cytosol]
   Genes: 222.273.peg.368 and 222.273.peg.363 and 222.273.peg.361 or (222.273.peg.2921 or 222.273.peg.2920)

53. Protoheme transport via ABC system (periplasm) (PHEMEabcpp), EC 3.6.3.41
   ATP [cytosol] + H2O [cytosol] + Protoheme [cytosol] -> H+ [cytosol] + Protoheme [periplasm] + ADP [cytosol] + Phosphate [cytosol]
   Genes: (222.273.peg.2380 or 222.273.peg.2382) and 222.273.peg.2384 and 222.273.peg.2383 and 222.273.peg.2382

54. Cronobetaine outward transport (H+ antiport) (CTBTt2rpp)
   Crotonobetaine [periplasm] + H+ [periplasm] <-> H+ [cytosol] + Crotonobetaine [cytosol]
   Genes: 222.273.peg.4756

55. Phenylacetaldehyde reversible transport via proton symport (periplasm) (PACALDt2rpp)
   H+ [periplasm] + Phenylacetaldehyde [periplasm] <-> H+ [cytosol] + Phenylacetaldehyde [cytosol]

56. Isethionate transport via ABC system (periplasm) (ISETACabcpp)
   Isethionic acid [periplasm] + ATP [cytosol] + H2O [cytosol] -> H+ [cytosol] + ADP [cytosol] + Phosphate [cytosol] + Isethionic acid [cytosol]
   Genes: (222.273.peg.2737 and 222.273.peg.2740 and (222.273.peg.2738 or 222.273.peg.2739)) or (222.273.peg.368 and 222.273.peg.363 and 222.273.peg.361) or 222.273.peg.2921

57. Na+/myo-inositol symporter (periplasm) (INOSTt4pp)
   Sodium [periplasm] + Myo-Inositol [periplasm] -> Myo-Inositol [cytosol] + Sodium [cytosol]

58. Methanesulfonate transport via ABC system (periplasm) (MSO3abcpp)
   ATP [cytosol] + H2O [cytosol] + Methanesulfonate [periplasm] -> H+ [cytosol] + ADP [cytosol] + Phosphate [cytosol] + Methanesulfonate [cytosol]
   Genes: 222.273.peg.368 and 222.273.peg.363 and 222.273.peg.361 or (222.273.peg.2920 or 222.273.peg.2921)

59. Formaldehyde transport via diffusion (periplasm) (FALDtpp)
   Formaldehyde [periplasm] <-> Formaldehyde [cytosol]
   Genes: none (spontaneous)

60. Shikimate transport in via proton symport (periplasm) (SKMt2pp)
   H+ [periplasm] + Shikimate [periplasm] -> H+ [cytosol] + Shikimate [cytosol]
   Genes: 222.273.peg.2421

61. L-lactate reversible transport via proton symport (periplasm) (L_LACt2rpp)
   H+ [periplasm] + L-Lactate [periplasm] <-> H+ [cytosol] + L-Lactate [cytosol]

62. Malate transport via proton symport (2 H) (periplasm) (MALt2_2pp)
   2 H+ [periplasm] + L-Malate [periplasm] -> 2 H+ [cytosol] + L-Malate [cytosol]
   Genes: 222.273.peg.2030

63. Malate transport via proton symport (3 H) (periplasm) (MALt2_3pp)
   3 H+ [periplasm] + L-Malate [periplasm] -> 3 H+ [cytosol] + L-Malate [cytosol]
   Genes: 222.273.peg.1086 or 222.273.peg.5829 or 222.273.peg.1121 or 222.273.peg.163 or 222.273.peg.2722

64. Maltose transport via ABC system (periplasm) (MALTabcpp), EC 3.6.3.19
   Maltose [periplasm] + ATP [cytosol] + H2O [cytosol] -> H+ [cytosol] + Maltose [cytosol] + ADP [cytosol] + Phosphate [cytosol]
   Genes: 222.273.peg.74 and 222.273.peg.599 and 222.273.peg.600 and 222.273.peg.654 and 222.273.peg.656 and 222.273.peg.1268 and 222.273.peg.2082 and 222.273.peg.2252 and 222.273.peg.2804 and 222.273.peg.2919 and 222.273.peg.3288 and 222.273.peg.3545 and 222.273.peg.4780 and 222.273.peg.4794 and 222.273.peg.5553 and 222.273.peg.5554

65. Maltohexaose transport via ABC system (periplasm) (MALTHXabcpp)
   ATP [cytosol] + H2O [cytosol] + Maltohexaose [periplasm] -> H+ [cytosol] + ADP [cytosol] + Phosphate [cytosol] + Maltohexaose [cytosol]
   Genes: 222.273.peg.74 and 222.273.peg.599 and 222.273.peg.600 and 222.273.peg.654 and 222.273.peg.656 and 222.273.peg.1268 and 222.273.peg.2082 and 222.273.peg.2252 and 222.273.peg.2804 and 222.273.peg.2919 and 222.273.peg.3288 and 222.273.peg.3545 and 222.273.peg.4780 and 222.273.peg.4794 and 222.273.peg.5553 and 222.273.peg.5554

66. Maltotriose transport via ABC system (periplasm) (MALTTRabcpp), EC 3.6.3
   ATP [cytosol] + Maltotriose [periplasm] + H2O [cytosol] -> H+ [cytosol] + ADP [cytosol] + Phosphate [cytosol] + Maltotriose [cytosol]
   Genes: 222.273.peg.74 and 222.273.peg.599 and 222.273.peg.600 and 222.273.peg.654 and 222.273.peg.656 and 222.273.peg.1268 and 222.273.peg.2082 and 222.273.peg.2252 and 222.273.peg.2804 and 222.273.peg.2919 and 222.273.peg.3288 and 222.273.peg.3545 and 222.273.peg.4780 and 222.273.peg.4794 and 222.273.peg.5553 and 222.273.peg.5554

67. Maltotetraose transport via ABC system (periplasm) (MALTTTRabcpp), EC 3.6.3
   Maltotetraose [periplasm] + ATP [cytosol] + H2O [cytosol] -> H+ [cytosol] + ADP [cytosol] + Phosphate [cytosol] + Maltotetraose [cytosol]
   Genes: 222.273.peg.74 and 222.273.peg.599 and 222.273.peg.600 and 222.273.peg.654 and 222.273.peg.656 and 222.273.peg.1268 and 222.273.peg.2082 and 222.273.peg.2252 and 222.273.peg.2804 and 222.273.peg.2919 and 222.273.peg.3288 and 222.273.peg.3545 and 222.273.peg.4780 and 222.273.peg.4794 and 222.273.peg.5553 and 222.273.peg.5554

68. Coprogen transport via ABC system (periplasm) (CPGNabcpp)
   ATP [cytosol] + H2O [cytosol] + Coprogen [periplasm] -> H+ [cytosol] + ADP [cytosol] + Phosphate [cytosol] + Coprogen [cytosol]
   Genes: 222.273.peg.5033 and 222.273.peg.2878

69. 2-O-alpha-mannosyl-D-glycerate transport via PEP:Pyr PTS (periplasm) (MANGLYCptspp)
   Phosphoenolpyruvate [cytosol] + 2(alpha-D-Mannosyl)-D-glycerate [periplasm] -> 2(alpha-D-Mannosyl-6-phosphate)-D-glycerate [cytosol] + Pyruvate [cytosol]
   Genes: 222.273.peg.5748 and 222.273.peg.2198

70. Mannitol transport via PEP:Pyr PTS (periplasm) (MNLptspp)
   Phosphoenolpyruvate [cytosol] + D-Mannitol [periplasm] -> D-Mannitol 1-phosphate [cytosol] + Pyruvate [cytosol]
   Genes: 222.273.peg.2198

71. NMN permease (periplasm) (NMNPtpp)
   NMN [periplasm] -> NMN [cytosol]
   Genes: 222.273.peg.2339 or 222.273.peg.1612

72. Pantothenate sodium symporter (periplasm) (PNTOt4pp)
   (R)-Pantothenate [periplasm] + Sodium [periplasm] -> (R)-Pantothenate [cytosol] + Sodium [cytosol]

73. D-methionine transport via ABC system (periplasm) (METDabcpp)
   ATP [cytosol] + H2O [cytosol] + D-Methionine [periplasm] -> H+ [cytosol] + D-Methionine [cytosol] + ADP [cytosol] + Phosphate [cytosol]
   Genes: ((222.273.peg.359 or 222.273.peg.367 or 222.273.peg.921 or 222.273.peg.3130 or 222.273.peg.4113 or 222.273.peg.5639 or 222.273.peg.5762) and (222.273.peg.365 or 222.273.peg.918 or 222.273.peg.919)) or 222.273.peg.366 or 222.273.peg.920 or 222.273.peg.4112

74. L-idonate transport via proton symport, reversible (periplasm) (IDONt2rpp), EC 3.6.3
   H+ [periplasm] + L-Idonate [periplasm] <-> H+ [cytosol] + L-Idonate [cytosol]
   Genes: 222.273.peg.182

75. L-isoleucine transport via ABC system (periplasm) (ILEabcpp)
   ATP [cytosol] + L-Isoleucine [periplasm] + H2O [cytosol] -> H+ [cytosol] + ADP [cytosol] + Phosphate [cytosol] + L-Isoleucine [cytosol]
   Genes: (222.273.peg.1727 or 222.273.peg.3146 or 222.273.peg.3147 or 222.273.peg.3240 or 222.273.peg.3962 or 222.273.peg.5582 or 222.273.peg.5619) and (222.273.peg.3148 or 222.273.peg.3241 or 222.273.peg.3963 or 222.273.peg.4684 or 222.273.peg.5581 or 222.273.peg.5618) and (222.273.peg.3149 or 222.273.peg.3964 or 222.273.peg.5580) and (222.273.peg.3150 or 222.273.peg.3965 or 222.273.peg.5579) and (222.273.peg.3151 or 222.273.peg.3163)

76. Indole transport via proton symport, irreversible (periplasm) (INDOLEt2pp)
   H+ [cytosol] + Indole [cytosol] -> H+ [periplasm] + Indole [periplasm]
   Genes: 222.273.peg.2544 and 222.273.peg.2543 and 222.273.peg.535

77. L-proline transport via ABC system (periplasm) (PROabcpp)
   ATP [cytosol] + L-Proline [periplasm] + H2O [cytosol] -> H+ [cytosol] + ADP [cytosol] + Phosphate [cytosol] + L-Proline [cytosol]
   Genes: 222.273.peg.4674 and 222.273.peg.4675

78. L-proline reversible transport via proton symport (periplasm) (PROt2rpp)
   H+ [periplasm] + L-Proline [periplasm] <-> H+ [cytosol] + L-Proline [cytosol]
   Genes: 222.273.peg.4756 or 222.273.peg.321

79. Na+/Proline-L symporter (periplasm) (PROt4pp)
   Sodium [periplasm] + L-Proline [periplasm] -> L-Proline [cytosol] + Sodium [cytosol]
   Genes: 222.273.peg.301

80. Putrescine transport via ABC system (periplasm) (PTRCabcpp), EC 3.6.3.31
   Putrescine [periplasm] + ATP [cytosol] + H2O [cytosol] -> H+ [cytosol] + ADP [cytosol] + Phosphate [cytosol] + Putrescine [cytosol]
   Genes: (222.273.peg.1922 and 222.273.peg.1923 and 222.273.peg.1921 and 222.273.peg.1924) or (222.273.peg.4727 and (222.273.peg.4728 or 222.273.peg.3257) and 222.273.peg.4730 and 222.273.peg.4729)

81. Putrescine/ornithine antiporter (periplasm) (PTRCORNt7pp)
   Putrescine [periplasm] + Ornithine [cytosol] <-> Ornithine [periplasm] + Putrescine [cytosol]
   Genes: 222.273.peg.1013

82. Ornithine transport via ABC system (periplasm) (ORNabcpp), EC 3.6.3.21
   ATP [cytosol] + Ornithine [periplasm] + H2O [cytosol] -> H+ [cytosol] + ADP [cytosol] + Phosphate [cytosol] + Ornithine [cytosol]
   Genes: 222.273.peg.3943 and 222.273.peg.5057 and 222.273.peg.5056

83. Adenosylcobalamin transport via ABC system (periplasm) (ADOCBLabcpp)
   ATP [cytosol] + Adenosylcobalamin [periplasm] + H2O [cytosol] -> Adenosylcobalamin [cytosol] + H+ [cytosol] + ADP [cytosol] + Phosphate [cytosol]
   Genes: 222.273.peg.5033 and 222.273.peg.5032

84. L-carnitine transport via ABC system (periplasm) (CRNabcpp)
   ATP [cytosol] + L-Carnitine [periplasm] + H2O [cytosol] -> H+ [cytosol] + ADP [cytosol] + Phosphate [cytosol] + L-Carnitine [cytosol]
   Genes: 222.273.peg.4674 and 222.273.peg.4675

85. Crotonobetaine transport via ABC system (periplasm) (CTBTabcpp)
   Crotonobetaine [periplasm] + ATP [cytosol] + H2O [cytosol] -> H+ [cytosol] + Crotonobetaine [cytosol] + ADP [cytosol] + Phosphate [cytosol]
   Genes: (222.273.peg.4676 or 222.273.peg.1365) and 222.273.peg.4674

86. D-fructuronate transport via proton symport, reversible (periplasm) (FRUURt2rpp)
   H+ [periplasm] + D-Fructuronate [periplasm] <-> H+ [cytosol] + D-Fructuronate [cytosol]
   Genes: 222.273.peg.182

87. D-ribose transport via ABC system (periplasm) (RIBabcpp), EC 3.6.3.17
   ATP [cytosol] + D-Ribose [periplasm] + H2O [cytosol] -> H+ [cytosol] + D-Ribose [cytosol] + ADP [cytosol] + Phosphate [cytosol]
   Genes: (222.273.peg.5511 and 222.273.peg.4667) or (222.273.peg.4668 and 222.273.peg.4667)

88. D-glycerate transport via proton symport, reversible (periplasm) (GLYCAt2rpp)
   H+ [periplasm] + (R)-Glycerate [periplasm] <-> H+ [cytosol] + (R)-Glycerate [cytosol]
   Genes: 222.273.peg.5494 or 222.273.peg.5494

89. S-methylmethionine permease (periplasm) (MMETt2pp)
   H+ [periplasm] + S-Methyl-L-methionine [periplasm] -> H+ [cytosol] + S-Methyl-L-methionine [cytosol]
   Genes: 222.273.peg.3212

90. Glycolate transport via sodium symport (periplasm) (GLYCLTt4pp)
   Sodium [periplasm] + Glycolate [periplasm] -> Glycolate [cytosol] + Sodium [cytosol]
   Genes: 222.273.peg.1186

91. Glycolate transport via proton symport, reversible (periplasm) (GLYCLTt2rpp)
   H+ [periplasm] + Glycolate [periplasm] <-> H+ [cytosol] + Glycolate [cytosol]

92. Glycerol transport via channel (periplasm) (GLYCtpp)
   Glycerol [cytosol] <-> Glycerol [periplasm]

93. H2O transport via diffusion (periplasm) (H2Otpp)
   H2O [periplasm] <-> H2O [cytosol]
   Genes: 222.273.peg.3899

94. L-glutamine transport via ABC system (periplasm) (GLNabcpp), EC 3.6.3.21
   ATP [cytosol] + L-Glutamine [periplasm] + H2O [cytosol] -> H+ [cytosol] + ADP [cytosol] + Phosphate [cytosol] + L-Glutamine [cytosol]
   Genes: 222.273.peg.3229 and 222.273.peg.3228 and 222.273.peg.3230

95. L-glutamate transport via ABC system (periplasm) (GLUabcpp), EC 3.6.3.21
   ATP [cytosol] + H2O [cytosol] + L-Glutamate [periplasm] -> H+ [cytosol] + ADP [cytosol] + Phosphate [cytosol] + L-Glutamate [cytosol]
   Genes: 222.273.peg.14 and 222.273.peg.12 and 222.273.peg.13 and 222.273.peg.15

96. 4-aminobutyrate/glutamate antiport (periplasm) (GLUABUTt7pp)
   4-Aminobutanoate [cytosol] + L-Glutamate [periplasm] <-> 4-Aminobutanoate [periplasm] + L-Glutamate [cytosol]
   Genes: 222.273.peg.5051

97. 4-aminobutyrate transport in via proton symport (periplasm) (ABUTt2pp)
   H+ [periplasm] + 4-Aminobutanoate [periplasm] -> H+ [cytosol] + 4-Aminobutanoate [cytosol]
   Genes: 222.273.peg.4229

98. L-glutamate transport via proton symport, reversible (periplasm) (GLUt2rpp)
   H+ [periplasm] + L-Glutamate [periplasm] <-> H+ [cytosol] + L-Glutamate [cytosol]
   Genes: 222.273.peg.2030

99. 3-hydroxycinnamic acid transport via proton symport, reversible (periplasm) (HCINNMt2rpp)
   H+ [periplasm] + 3-hydroxycinnamic acid [periplasm] <-> H+ [cytosol] + 3-hydroxycinnamic acid [cytosol]
   Genes: 222.273.peg.4757

100. L-histidine transport via ABC system (periplasm) (HISabcpp), EC 3.6.3.21
   L-Histidine [periplasm] + ATP [cytosol] + H2O [cytosol] -> H+ [cytosol] + ADP [cytosol] + Phosphate [cytosol] + L-Histidine [cytosol]
   Genes: 222.273.peg.3943 and 222.273.peg.5057 or 222.273.peg.5056 or 222.273.peg.5058

101. L-histidine reversible transport via proton symport (periplasm) (HISt2rpp)
   H+ [periplasm] + L-Histidine [periplasm] <-> H+ [cytosol] + L-Histidine [cytosol]
   Genes: 222.273.peg.321

102. Na+/glutamate symport (periplasm) (GLUt4pp)
   Sodium [periplasm] + L-Glutamate [periplasm] -> L-Glutamate [cytosol] + Sodium [cytosol]
   Genes: 222.273.peg.809

103. Glyceraldehyde facilitated diffusion (periplasm) (GLYALDtpp)
   D-Glyceraldehyde [periplasm] <-> D-Glyceraldehyde [cytosol]
   Genes: 222.273.peg.3899

104. 1,4-alpha-D-glucan transport via ABC system (periplasm) (14GLUCANabcpp)
   1,4-alpha-D-glucan [periplasm] + ATP [cytosol] + H2O [cytosol] -> H+ [cytosol] + ADP [cytosol] + Phosphate [cytosol] + 1,4-alpha-D-glucan [cytosol]
   Genes: 222.273.peg.3157 and 222.273.peg.3155

105. D-galacturonate transport via proton symport, reversible (periplasm) (GALURt2rpp)
   H+ [periplasm] + D-Galacturonate [periplasm] <-> H+ [cytosol] + D-Galacturonate [cytosol]
   Genes: 222.273.peg.5494 or 222.273.peg.5342

106. D-gluconate transport via proton symport, reversible (periplasm) (GLCNt2rpp)
   H+ [periplasm] + D-Gluconate [periplasm] <-> H+ [cytosol] + D-Gluconate [cytosol]
   Genes: 222.273.peg.182

107. D-glucose transport via PEP:Pyr PTS (periplasm) (GLCptspp)
   Phosphoenolpyruvate [cytosol] + D-Glucose [periplasm] -> D-Glucose 6-phosphate [cytosol] + Pyruvate [cytosol]
   Genes: 222.273.peg.2198

108. D-glucarate transport via proton symport, reversible (periplasm) (GLCRt2rpp)
   H+ [periplasm] + D-Glucarate [periplasm] <-> H+ [cytosol] + D-Glucarate [cytosol]
   Genes: 222.273.peg.5494

109. Urea transport via facilitate diffusion (periplasm) (UREAtpp)
   Urea [periplasm] <-> Urea [cytosol]
   Genes: 222.273.peg.2744

110. Xanthine transport in via proton symport (periplasm) (XANt2pp)
   H+ [periplasm] + Xanthine [periplasm] -> H+ [cytosol] + Xanthine [cytosol]
   Genes: 222.273.peg.5504

111. Sn-Glycerol 3-phosphate transport via ABC system (periplasm) (GLYC3Pabcpp), EC 3.6.3.20
   ATP [cytosol] + H2O [cytosol] + Glycerol 3-phosphate [periplasm] -> H+ [cytosol] + Glycerol 3-phosphate [cytosol] + ADP [cytosol] + Phosphate [cytosol]
   Genes: 222.273.peg.3154 and 222.273.peg.3157 and 222.273.peg.3156 and 222.273.peg.3155

112. 3-phenylpropionate transport via proton symport, reversible (periplasm) (PPPNt2rpp)
   Phenylpropanoate [periplasm] + H+ [periplasm] <-> H+ [cytosol] + Phenylpropanoate [cytosol]
   Genes: 222.273.peg.2748

113. D-glucuronate transport via proton symport, reversible (periplasm) (GLCURt2rpp)
   H+ [periplasm] + D-Glucuronate [periplasm] <-> H+ [cytosol] + D-Glucuronate [cytosol]
   Genes: 222.273.peg.4380

114. N-acetylmuramate transport via PEP:Pyr PTS (periplasm) (ACMUMptspp)
   Phosphoenolpyruvate [cytosol] + N-Acetylmuramate [periplasm] -> N-acetylmuramate 6-phosphate [cytosol] + Pyruvate [cytosol]
   Genes: 222.273.peg.2198

115. D-galactose transport via ABC system (periplasm) (GALabcpp), EC 3.6.3.17
   D-Galactose [periplasm] + ATP [cytosol] + H2O [cytosol] -> H+ [cytosol] + ADP [cytosol] + Phosphate [cytosol] + D-Galactose [cytosol]
   Genes: 222.273.peg.4668 and 222.273.peg.4667

116. Guanine transport in via proton symport (periplasm) (GUAt2pp)
   H+ [periplasm] + Guanine [periplasm] -> H+ [cytosol] + Guanine [cytosol]
   Genes: 222.273.peg.5504

117. 3-(3-hydroxyphenyl)propionate transport via proton symport, reversible (periplasm) (HPPPNt2rpp)
   H+ [periplasm] + 3-(3-hydroxy-phenyl)propionate [periplasm] <-> H+ [cytosol] + 3-(3-hydroxy-phenyl)propionate [cytosol]
   Genes: 222.273.peg.4757

118. Aerobactin transport via ABC system (periplasm) (ARBTNabcpp)
   ATP [cytosol] + Aerobactin [periplasm] + H2O [cytosol] -> H+ [cytosol] + ADP [cytosol] + Phosphate [cytosol] + Aerobactin [cytosol]
   Genes: 222.273.peg.5033 or 222.273.peg.2878

119. Arsenite efflux via ATP hydrolysis (periplasm) (ASO3t8pp), EC 3.6.3.16
   Arsenite [cytosol] + ATP [cytosol] + H2O [cytosol] -> H+ [cytosol] + ADP [cytosol] + Phosphate [cytosol] + Arsenite [periplasm]
   Genes: 222.273.peg.4548

120. H2s transport (periplasm) (H2St1pp)
   Hydrogen sulfide [cytosol] -> Hydrogen sulfide [periplasm]
   Genes: none (spontaneous)

121. Cellobiose transport via PEPPyr PTS (CELBpts)
   Phosphoenolpyruvate [cytosol] + Cellobiose [extracellular space] -> 6-Phospho-beta-D-glucosyl-(1,4)-D-glucose [cytosol] + Pyruvate [cytosol]
   Genes: 222.273.peg.2198 and 222.273.peg.5120

122. D-mannose transport via PEP:Pyr PTS (periplasm) (MANptspp)
   D-Mannose [periplasm] + Phosphoenolpyruvate [cytosol] -> D-Mannose 6-phosphate [cytosol] + Pyruvate [cytosol]
   Genes: 222.273.peg.2198

123. Maltose transport via PEP:Pyr PTS (periplasm) (MALTptspp)
   Maltose [periplasm] + Phosphoenolpyruvate [cytosol] -> Maltose 6'-phosphate [cytosol] + Pyruvate [cytosol]
   Genes: 222.273.peg.2198

124. D-glucose transport via ABC system (periplasm) (GLCabcpp), EC 3.6.3.17
   ATP [cytosol] + H2O [cytosol] + D-Glucose [periplasm] -> H+ [cytosol] + ADP [cytosol] + Phosphate [cytosol] + D-Glucose [cytosol]
   Genes: 222.273.peg.4667 and 222.273.peg.4668

125. L-homoserineserine efflux via proton symport (HOMt2pp)
   H+ [periplasm] + L-Homoserine [cytosol] -> H+ [cytosol] + L-Homoserine [periplasm]
   Genes: 222.273.peg.5649 or 222.273.peg.5646 or 222.273.peg.114 or 222.273.peg.133 or 222.273.peg.162 or 222.273.peg.828 or 222.273.peg.2331 or 222.273.peg.2994 or 222.273.peg.4137 or 222.273.peg.4526 or 222.273.peg.5646 or 222.273.peg.5705 or 222.273.peg.5706

126. O-Acetyl-L-serine export via facilitated transport (ACSERtpp)
   O-Acetyl-L-serine [cytosol] -> O-Acetyl-L-serine [periplasm]
   Genes: 222.273.peg.828 or 222.273.peg.17

127. 2-Acyl-sn-glycero-3-phosphoethanolamine (n-C12:0) transporter via facilitated diffusion (periplasm) (2AGPE120tipp)
   2-Acyl-sn-glycero-3-phosphoethanolamine (n-C12:0) [periplasm] -> 2-Acyl-sn-glycero-3-phosphoethanolamine (n-C12:0) [cytosol]
   Genes: 222.273.peg.1346

128. Sn-glycerol-3-phosphoglycerol transport via ABC system (periplasm) (G3PGabcpp)
   ATP [cytosol] + H2O [cytosol] + Glycerophosphoglycerol [periplasm] -> Glycerophosphoglycerol [cytosol] + H+ [cytosol] + ADP [cytosol] + Phosphate [cytosol]
   Genes: 222.273.peg.3154 and 222.273.peg.3157 and 222.273.peg.3156 and 222.273.peg.3155

129. Sn-glycerol-3-phosphoethanolamine transport via ABC system (periplasm) (G3PIabcpp)
   ATP [cytosol] + H2O [cytosol] + Sn-Glycero-3-phospho-1-inositol [periplasm] -> H+ [cytosol] + ADP [cytosol] + Phosphate [cytosol] + Sn-Glycero-3-phospho-1-inositol [cytosol]
   Genes: 222.273.peg.3154 and 222.273.peg.3157 and 222.273.peg.3156 and 222.273.peg.3155

130. Sn-glycerol-3-phosphoserine transport via ABC system (periplasm) (G3PSabcpp)
   ATP [cytosol] + H2O [cytosol] + Glycerophosphoserine [periplasm] -> Glycerophosphoserine [cytosol] + H+ [cytosol] + ADP [cytosol] + Phosphate [cytosol]
   Genes: 222.273.peg.3154 and 222.273.peg.3157 and 222.273.peg.3156 and 222.273.peg.3155

131. 2-Acyl-sn-glycero-3-phosphatidate (n-C12:0) transporter via facilitated diffusion (periplasm) (2AGPA120tipp)
   2-dodecanoyl-sn-glycerol 3-phosphate [periplasm] -> 2-dodecanoyl-sn-glycerol 3-phosphate [cytosol]
   Genes: 222.273.peg.1346

132. 2-Acyl-sn-glycero-3-phosphoglycerol (n-C18:0) transporter via facilitated diffusion (periplasm) (2AGPG180tipp)
   2-Acyl-sn-glycero-3-phosphoglycerol (n-C18:0) [periplasm] -> 2-Acyl-sn-glycero-3-phosphoglycerol (n-C18:0) [cytosol]
   Genes: 222.273.peg.1346

133. 2-Acyl-sn-glycero-3-phosphoglycerol (n-C14:1) transporter via facilitated diffusion (periplasm) (2AGPG141tipp)
   2-Acyl-sn-glycero-3-phosphoglycerol (n-C14:1) [periplasm] -> 2-Acyl-sn-glycero-3-phosphoglycerol (n-C14:1) [cytosol]
   Genes: 222.273.peg.1346

134. 2-Acyl-sn-glycero-3-phosphoglycerol (n-C16:1) transporter via facilitated diffusion (periplasm) (2AGPG161tipp)
   2-Acyl-sn-glycero-3-phosphoglycerol (n-C16:1) [periplasm] -> 2-Acyl-sn-glycero-3-phosphoglycerol (n-C16:1) [cytosol]
   Genes: 222.273.peg.1346

135. 2-Acyl-sn-glycero-3-phosphoglycerol (n-C18:1) transporter via facilitated diffusion (periplasm) (2AGPG181tipp)
   2-Acyl-sn-glycero-3-phosphoglycerol (n-C18:1) [periplasm] -> 2-Acyl-sn-glycero-3-phosphoglycerol (n-C18:1) [cytosol]
   Genes: 222.273.peg.1346

136. Phosphatidylglycerol transport via ABC system (n-C16:1, periplasm) (PG161abcpp)
   Phosphatidylglycerol (dihexadec-9-enoyl, n-C16:1) [cytosol] + ATP [cytosol] + H2O [cytosol] -> H+ [cytosol] + ADP [cytosol] + Phosphate [cytosol] + Phosphatidylglycerol (dihexadec-9-enoyl, n-C16:1) [periplasm]
   Genes: 222.273.peg.1954

137. Phosphatidylglycerophosphate transport via ABC system (n-C12:0, periplasm) (PGP120abcpp)
   ATP [cytosol] + H2O [cytosol] + Phosphatidylglycerophosphate (didodecanoyl, n-C12:0) [cytosol] -> H+ [cytosol] + ADP [cytosol] + Phosphate [cytosol] + Phosphatidylglycerophosphate (didodecanoyl, n-C12:0) [periplasm]
   Genes: 222.273.peg.1954

138. Phosphatidylglycerophosphate transport via ABC system (n-C16:1, periplasm) (PGP161abcpp)
   ATP [cytosol] + Phosphatidylglycerophosphate (dihexadec-9-enoyl, n-C16:1) [cytosol] + H2O [cytosol] -> H+ [cytosol] + ADP [cytosol] + Phosphate [cytosol] + Phosphatidylglycerophosphate (dihexadec-9-enoyl, n-C16:1) [periplasm]
   Genes: 222.273.peg.1954

139. Phosphatidylglycerophosphate transport via ABC system (n-C18:1, periplasm) (PGP181abcpp)
   ATP [cytosol] + H2O [cytosol] + Phosphatidylglycerophosphate (dioctadec-11-enoyl, n-C18:1) [cytosol] -> H+ [cytosol] + ADP [cytosol] + Phosphate [cytosol] + Phosphatidylglycerophosphate (dioctadec-11-enoyl, n-C18:1) [periplasm]
   Genes: 222.273.peg.1954